Terpenoid backbone biosynthesis in Mediterraneibacter massiliensis
Subsystem of 1720300.0 (lanl/friendlyNets), a genome-scale metabolic model of Mediterraneibacter massiliensis. It holds 14 reactions and 8 genes.
The model file names no subsystems; reactions are grouped by the subsystem or pathway that their identifiers have in BiGG, VMH, KEGG or MetaCyc, so a group may be only a fragment of its pathway.

reaction | equation | compartment | EC | gene rule | PMID
rxn03958_c0: 1-Deoxy-D-xylulose-5-phosphate isomeroreductase | 2-C-methyl-D-erythritol4-phosphate + NADP <=> 1-deoxy-D-xylulose5-phosphate + NADPH + H+ | cytosol | 1.1.1.267 | WP_059068343.1 | -
rxn03907_c0: CTP: 2-C-Methyl-D-erythritol 4-phosphate cytidylyltransferase | CTP + 2-C-methyl-D-erythritol4-phosphate => PPi + 4--cytidine5-diphospho-2-C-methyl-D-erythritol | cytosol | 2.7.7.60 | WP_059066512.1 | -
rxn03908_c0: ATP:4-(Cytidine 5'-diphospho)-2-C-methyl-D-erythritol 2-phosphotransferase | 4--cytidine5-diphospho-2-C-methyl-D-erythritol + ATP => ADP + H+ + 2-phospho-4--cytidine5-diphospho-2-C-methyl-D-erythritol | cytosol | 2.7.1.148 | WP_059066454.1 | -
rxn03910_c0: 2-Phospho-4-(cytidine 5'-diphospho)-2-C-methyl-D-erythritol CMP-lyase (cyclizing) | 2-phospho-4--cytidine5-diphospho-2-C-methyl-D-erythritol <=> 2-C-methyl-D-erythritol2-4-cyclodiphosphate + CMP | cytosol | 4.6.1.12 | WP_059069935.1 | -
rxn14070_c0: (E)-4-hydroxy-3-methylbut-2-en-1-yl-diphosphate:oxidized ferredoxinoxidoreductase (hydrating) | 2 H+ + 2-C-methyl-D-erythritol2-4-cyclodiphosphate + 2 Reducedferredoxin => H2O + 1-Hydroxy-2-methyl-2-butenyl 4-diphosphate + 2 Oxidizedferredoxin | cytosol | 1.17.7.1 | - | -
rxn08352_c0: 1-hydroxy-2-methyl-2-(E)-butenyl 4-diphosphate reductase (dmpp) | 1-Hydroxy-2-methyl-2-butenyl 4-diphosphate + NADH + H+ => H2O + NAD + DMAPP | cytosol | 1.17.1.2 | WP_059070467.1 | -
rxn00830_c0: Isopentenyl-diphosphate delta3-delta2-isomerase | Isopentenyldiphosphate <=> DMAPP | cytosol | 5.3.3.2 | WP_059066711.1 | -
rxn01213_c0: Dimethylallyl-diphosphate:isopentenyl-diphosphate | Isopentenyldiphosphate + DMAPP => PPi + H+ + Geranyldiphosphate | cytosol | 2.5.1.1 | - | -
rxn01466_c0: Geranyl-diphosphate:isopentenyl-diphosphate geranyltrans-transferase | Geranyldiphosphate + Isopentenyldiphosphate => PPi + H+ + Farnesyldiphosphate | cytosol | 2.5.1.10 | WP_059069730.1 | -
rxn16108_c0: (2E,6E)-farnesyl-diphosphate:isopentenyl-diphosphate farnesyltranstransferase (adding 4 isopentenyl units) | 4 Isopentenyldiphosphate + Farnesyldiphosphate => 4 PPi + 4 H+ + all-trans-Heptaprenyl diphosphate | cytosol | 2.5.1.30 | WP_059069597.1 | -
rxn04113_c0: isopentenyl-diphosphate:NAD(P)+ oxidoreductase | NADPH + H+ + 1-Hydroxy-2-methyl-2-butenyl 4-diphosphate => H2O + NADP + Isopentenyldiphosphate | cytosol | 1.17.1.2 | WP_059070467.1 | -
rxn04308_c0: (2E,6E)-farnesyl-diphosphate:isopentenyl-diphosphate cistransferase (adding 8 isopentenyl units) | 7 Isopentenyldiphosphate + trans,trans,cis-Geranylgeranyl diphosphate => 7 PPi + 7 H+ + Bactoprenyl diphosphate | cytosol | 2.5.1.31 | - | -
rxn06710_c0: S-Adenosyl-L-methionine:protein-C-terminal-S-farnesyl-L-cysteine O-methyltransferase | Protein C-terminal S-farnesyl-L-cysteine methyl ester + S-Adenosyl-homocysteine => Protein C-terminal S-farnesyl-L-cysteine + S-Adenosyl-L-methionine | cytosol | 2.1.1.100 | - | -
rxn16687_c0: prenylcycteine methylesterase | H+ + Methanol + Protein C-terminal S-farnesyl-L-cysteine => H2O + Protein C-terminal S-farnesyl-L-cysteine methyl ester | cytosol | 3.1.1.- | - | -